AGORA2 Sarcina nov ERR171255: Terpenoid backbone biosynthesis
Organism: Sarcina nov ERR171255
14 reactions and 9 genes.

1. 1-deoxy-D-xylulose 5-phosphate synthase (DXPS), EC 4.1.3.37
   Glyceraldehyde 3-phosphate + H+ + Pyruvate → CO2 + 1-deoxy-D-xylulose 5-phosphate  (cytosol)
   Genes: ERR171255.contigs.RAST.CDS.2513

2. 1-deoxy-D-xylulose reductoisomerase, reversible (DXPRIr), EC 1.1.1.267
   1-deoxy-D-xylulose 5-phosphate + H+ + NADPH ⇌ 2-C-methyl-D-erythritol 4-phosphate + NADP+  (cytosol)
   Genes: ERR171255.contigs.RAST.CDS.2637

3. 2-C-methyl-D-erythritol 4-phosphate cytidylyltransferase (MEPCT), EC 2.7.7.60
   2-C-methyl-D-erythritol 4-phosphate + CTP + H+ → 4-(cytidine 5-diphospho)-2-C-methyl-D-erythritol + Diphosphate  (cytosol)
   Genes: ERR171255.contigs.RAST.CDS.299

4. 4-(cytidine 5-diphospho)-2-C-methyl-D-erythritol kinase (CDPMEK), EC 2.7.1.148
   4-(cytidine 5-diphospho)-2-C-methyl-D-erythritol + ATP → 2-phospho-4-(cytidine 5-diphospho)-2-C-methyl-D-erythritol + ADP + H+  (cytosol)
   Genes: ERR171255.contigs.RAST.CDS.241

5. 2-C-methyl-D-erythritol 2,4-cyclodiphosphate synthase (MECDPS), EC 4.6.1.12
   2-phospho-4-(cytidine 5-diphospho)-2-C-methyl-D-erythritol → 2-C-methyl-D-erythritol 2,4-cyclodiphosphate + CMP  (cytosol)
   Genes: ERR171255.contigs.RAST.CDS.958

6. 2C-methyl-D-erythritol 2,4 cyclodiphosphate dehydratase (MECDPDH2), EC 1.17.7.1
   2-C-methyl-D-erythritol 2,4-cyclodiphosphate + NADH → 1-hydroxy-2-methyl-2-(E)-butenyl 4-diphosphate + H2O + NAD+  (cytosol)
   Genes: ERR171255.contigs.RAST.CDS.2639

7. 1-hydroxy-2-methyl-2-(E)-butenyl 4-diphosphate reductase (dmpp) (DMPPS), EC 1.17.1.2
   1-hydroxy-2-methyl-2-(E)-butenyl 4-diphosphate + H+ + NADH → Dimethylallyl diphosphate + H2O + NAD+  (cytosol)
   Genes: ERR171255.contigs.RAST.CDS.2024

8. 4-hydroxy-3-methylbut-2-enyl diphosphate reductase (NADP), reversible (DMPPS2r), EC 1.17.1.2
   1-hydroxy-2-methyl-2-(E)-butenyl 4-diphosphate + H+ + NADPH ⇌ Dimethylallyl diphosphate + H2O + NADP+  (cytosol)
   Genes: ERR171255.contigs.RAST.CDS.2024

9. 1-hydroxy-2-methyl-2-(E)-butenyl 4-diphosphate reductase (ipdp) (IPDPS), EC 1.17.1.2
   1-hydroxy-2-methyl-2-(E)-butenyl 4-diphosphate + H+ + NADH → H2O + Isopentenyl diphosphate + NAD+  (cytosol)
   Genes: ERR171255.contigs.RAST.CDS.2024

10. geranylgeranyltranstransferase (GGTT), EC 2.5.1.81
   2-trans,6-trans,10-trans-geranylgeranyl diphosphate(3-) + Isopentenyl diphosphate → all-trans-Pentaprenyl diphosphate + Diphosphate  (cytosol)
   Genes: ERR171255.contigs.RAST.CDS.253 or ERR171255.contigs.RAST.CDS.2231

11. trans-pentaprenyltranstransferase (PPTT), EC 2.5.1.90
   Isopentenyl diphosphate + all-trans-Pentaprenyl diphosphate → all-trans-Hexaprenyl diphosphate + Diphosphate  (cytosol)
   Genes: ERR171255.contigs.RAST.CDS.253 or ERR171255.contigs.RAST.CDS.2231

12. trans-hexaprenyltranstransferase (HEXTT), EC 2.5.1.30
   all-trans-Hexaprenyl diphosphate + Isopentenyl diphosphate → all-trans-Heptaprenyl diphosphate + Diphosphate  (cytosol)
   Genes: unknown gene and (ERR171255.contigs.RAST.CDS.253 or ERR171255.contigs.RAST.CDS.2231)

13. all-trans-Heptaprenyltransferase (HETT), EC 2.5.1.90
   all-trans-Heptaprenyl diphosphate + Isopentenyl diphosphate → all-trans-Octaprenyl diphosphate + Diphosphate  (cytosol)

14. isopentenyl-diphosphateNAD(P)+ oxidoreductase (IPDPS2), EC 1.17.1.2
   1-hydroxy-2-methyl-2-(E)-butenyl 4-diphosphate + H+ + NADPH → H2O + Isopentenyl diphosphate + NADP+  (cytosol)
   Genes: ERR171255.contigs.RAST.CDS.2024

Genes: ERR171255.contigs.RAST.CDS.241, ERR171255.contigs.RAST.CDS.2024, ERR171255.contigs.RAST.CDS.2637, ERR171255.contigs.RAST.CDS.2513, ERR171255.contigs.RAST.CDS.253, ERR171255.contigs.RAST.CDS.2231, ERR171255.contigs.RAST.CDS.2639, ERR171255.contigs.RAST.CDS.958, ERR171255.contigs.RAST.CDS.299